Cardiolipin Biosynthesis CL(i-12:0/15:0/15:0/17:0) (SMP0679176)

Organism: Rattus norvegicus
Category: Metabolite Pathway / Metabolic
Propagated by homology from SMP0232298

Description:
Cardiolipin (CL) is an important component of the inner mitochondrial membrane where it constitutes about 20% of the total lipid composition. It is essential for the optimal function of numerous enzymes that are involved in mitochondrial energy metabolism (Wikipedia). Cardiolipin biosynthesis occurs mainly in the mitochondria, but there also exists an alternative synthesis route for CDP-diacylglycerol that takes place in the endoplasmic reticulum. This second route may supplement this pathway. All membrane-localized enzymes are coloured dark green in the image. First, dihydroxyacetone phosphate (or glycerone phosphate) from glycolysis is used by the cytosolic enzyme glycerol-3-phosphate dehydrogenase [NAD(+)] to synthesize sn-glycerol 3-phosphate. Second, the mitochondrial outer membrane enzyme glycerol-3-phosphate acyltransferase esterifies an acyl-group to the sn-1 position of sn-glycerol 3-phosphate to form 1-acyl-sn-glycerol 3-phosphate (lysophosphatidic acid or LPA). Third, the enzyme 1-acyl-sn-glycerol-3-phosphate acyltransferase converts LPA into phosphatidic acid (PA or 1,2-diacyl-sn-glycerol 3-phosphate) by esterifying an acyl-group to the sn-2 position of the glycerol backbone. PA is then transferred to the inner mitochondrial membrane to continue cardiolipin synthesis. Fourth, magnesium-dependent phosphatidate cytidylyltransferase catalyzes the conversion of PA into CDP-diacylglycerol. Fifth, CDP-diacylglycerol--glycerol-3-phosphate 3-phosphatidyltransferase synthesizes phosphatidylglycerophosphate (PGP). Sixth, phosphatidylglycerophosphatase and protein-tyrosine phosphatase dephosphorylates PGP to form phosphatidylglycerol (PG). Last, cardiolipin synthase catalyzes the synthesis of cardiolipin by transferring a phosphatidyl group from a second CDP-diacylglycerol to PG. It requires a divalent metal cation cofactor.

References:
PMID 15057822, PMID 22673903, PMID 15489334, PMID 15632090